BiGGr 316435_58: Reactions with no subsystem (part 3 of 5)
Organism: Escherichia coli Nissle 1917 (genome 316435.58)
578 reactions and 248 genes.

227. Ribonucleoside-triphosphate reductase (CTP) (flavodoxin) (__Ecoli_panGEMs__RNTR3c2)
   CTP(4-) + 2 Flavodoxin reduced + 2 hydron → dCTP(4-) + 2 Flavodoxin semi oxidized + H2O  (cytosol)
   Genes: (KGLFJDOJ_02699 and KGLFJDOJ_03933 and KGLFJDOJ_03058 and KGLFJDOJ_03057) or (KGLFJDOJ_02699 and KGLFJDOJ_01513 and KGLFJDOJ_03058 and KGLFJDOJ_03057) or (KGLFJDOJ_01513 and KGLFJDOJ_03058) or (KGLFJDOJ_03933 and KGLFJDOJ_03058)

228. Ribonucleoside-triphosphate reductase (UTP) (flavodoxin) (__Ecoli_panGEMs__RNTR4c2)
   2 Flavodoxin reduced + 2 hydron + UTP(4-) → dUTP(4-) + 2 Flavodoxin semi oxidized + H2O  (cytosol)
   Genes: (KGLFJDOJ_02699 and KGLFJDOJ_03933 and KGLFJDOJ_03058 and KGLFJDOJ_03057) or (KGLFJDOJ_02699 and KGLFJDOJ_01513 and KGLFJDOJ_03058 and KGLFJDOJ_03057) or (KGLFJDOJ_03933 and KGLFJDOJ_03058) or (KGLFJDOJ_01513 and KGLFJDOJ_03058)

229. 3-Oxo-glutaryl-[ACP] methyl ester synthase (__Ecoli_panGEMs__OGMEACPS)
   hydron + Malonyl-[acyl-carrier protein] + malonyl-CoA methyl ester(4-) → CO2 + coenzyme A(4-) + 3-Oxo-glutaryl-[acyl-carrier protein] methyl ester  (cytosol)
   Genes: KGLFJDOJ_04415

230. 3-Oxo-glutaryl-[ACP] methyl ester reductase (__Ecoli_panGEMs__OGMEACPR)
   hydron + NADPH(4-) + 3-Oxo-glutaryl-[acyl-carrier protein] methyl ester → 3-Hydroxyglutaryl-[acyl-carrier protein] methyl ester + NADP(3-)  (cytosol)
   Genes: KGLFJDOJ_04417

231. 3-Oxo-glutaryl-[ACP] methyl ester dehydratase (__Ecoli_panGEMs__OGMEACPD)
   3-Hydroxyglutaryl-[acyl-carrier protein] methyl ester → Enoylglutaryl-[acyl-carrier protein] methyl ester + H2O  (cytosol)
   Genes: KGLFJDOJ_03444

232. Enoylglutaryl-[ACP] methyl ester reductase (__Ecoli_panGEMs__EGMEACPR)
   Enoylglutaryl-[acyl-carrier protein] methyl ester + hydron + NADPH(4-) → Glutaryl-[acyl-carrier protein] methyl ester + NADP(3-)  (cytosol)
   Genes: KGLFJDOJ_04656

233. 3-Oxo-pimeloyl-[ACP] methyl ester synthase (__Ecoli_panGEMs__OPMEACPS)
   Glutaryl-[acyl-carrier protein] methyl ester + hydron + Malonyl-[acyl-carrier protein] → Acyl carrier protein + CO2 + 3-Oxo-pimeloyl-[acyl-carrier protein] methyl ester  (cytosol)
   Genes: KGLFJDOJ_01008

234. 3-Oxo-pimeloyl-[ACP] methyl ester reductase (__Ecoli_panGEMs__OPMEACPR)
   hydron + NADPH(4-) + 3-Oxo-pimeloyl-[acyl-carrier protein] methyl ester → 3-Hydroxypimeloyl-[acyl-carrier protein] methyl ester + NADP(3-)  (cytosol)
   Genes: KGLFJDOJ_04417

235. 3-Oxo-pimeloyl-[ACP] methyl ester dehydratase (__Ecoli_panGEMs__OPMEACPD)
   3-Hydroxypimeloyl-[acyl-carrier protein] methyl ester → Enoylpimeloyl-[acyl-carrier protein] methyl ester + H2O  (cytosol)
   Genes: KGLFJDOJ_03444

236. Enoylpimeloyl-[ACP] methyl ester reductase (__Ecoli_panGEMs__EPMEACPR)
   Enoylpimeloyl-[acyl-carrier protein] methyl ester + hydron + NADPH(4-) → NADP(3-) + Pimeloyl-[acyl-carrier protein] methyl ester  (cytosol)
   Genes: KGLFJDOJ_04656

237. Pimeloyl-[ACP] methyl ester esterase (__Ecoli_panGEMs__PMEACPE)
   H2O + Pimeloyl-[acyl-carrier protein] methyl ester → methanol + Pimeloyl-[acyl-carrier protein]  (cytosol)
   Genes: KGLFJDOJ_02131

238. 8-amino-7-oxononanoate synthase (__Ecoli_panGEMs__AOXSr2)
   L-alanine + Pimeloyl-[acyl-carrier protein] → (8S)-8-amino-7-oxononanoic acid zwitterion + Acyl carrier protein + CO2  (cytosol)
   Genes: KGLFJDOJ_04013

239. 3-hydroxy-2,4-pentadione 5-phosphate thiolase (__Ecoli_panGEMs__PAI2T)
   coenzyme A(4-) + 3-hydroxy-5-phosphonooxypentane-2,4-dione → acetyl-CoA(4-) + glycerone phosphate(2-)  (cytosol)
   Genes: GAP

240. DTDP-4-amino-4,6-dideoxy-D-glucose acetyltransferase (__Ecoli_panGEMs__TDPADGAT)
   acetyl-CoA(4-) + DTDP-4-amino-4,6-dideoxy-D-galactose → coenzyme A(4-) + DTDP-4-acetamido-4,6-dideoxy-D-galactose + hydron  (cytosol)
   Genes: KGLFJDOJ_02540

241. DTDP-N-4-acetamido-4,6-dideoxy-D-galactose transferase (__Ecoli_panGEMs__AADDGT)
   DTDP-4-acetamido-4,6-dideoxy-D-galactose + beta-D-ManNAcA-(1->4)-alpha-D-GlcNAc-1-diphospho-ditrans,polycis-undecaprenol(3-) → dTDP(3-) + hydron + alpha-D-FucNAc4-(1->4)-beta-D-ManNAcA-(1->4)-D-GlcNAc-undecaprenyl diphosphate(3-)  (cytosol)
   Genes: KGLFJDOJ_02543

242. Acyl-(acyl carrier protein):phosphate acyltransferase (C14:1) (__Ecoli_panGEMs__ACPPAT141)
   hydron + phosphate + Cis-tetradec-7-enoyl-[acyl-carrier protein] (n-C14:1) → Acyl carrier protein + Tetradecanoyl-phosphate (n-C14:1)  (cytosol)
   Genes: KGLFJDOJ_04418 and KGLFJDOJ_04414

243. Acyl-phosphate:glycerol-3-phosphate acyltransferase (C14:1) (__Ecoli_panGEMs__APG3PAT141)
   sn-glycerol 3-phosphate(2-) + Tetradecanoyl-phosphate (n-C14:1) → 1-tetradec-7-enoyl-sn-glycerol 3-phosphate + hydron + phosphate  (cytosol)
   Genes: KGLFJDOJ_01794

244. Acyl-(acyl carrier protein):phosphate acyltransferase (C16:1) (__Ecoli_panGEMs__ACPPAT161)
   hydron + Cis-hexadec-9-enoyl-[acyl-carrier protein] (n-C16:1) + phosphate → Acyl carrier protein + Hexadecanoyl-phosphate (n-C16:1)  (cytosol)
   Genes: KGLFJDOJ_04418 and KGLFJDOJ_04414

245. Acyl-phosphate:glycerol-3-phosphate acyltransferase (C16:1) (__Ecoli_panGEMs__APG3PAT161)
   sn-glycerol 3-phosphate(2-) + Hexadecanoyl-phosphate (n-C16:1) → 1-hexadec-9-enoyl-sn-glycerol 3-phosphate + hydron + phosphate  (cytosol)
   Genes: KGLFJDOJ_01794

246. ISC [4Fe-4S] Reduction (__Ecoli_panGEMs__I4FE4SR)
   FADH2(2-) + 2 hydron + IscU with two bound [2Fe-2S] clusters → FAD + IscU with bound [4Fe-4S] cluster  (cytosol)
   Genes: KGLFJDOJ_01183

247. ISC [4Fe-4S] Transfer (__Ecoli_panGEMs__I4FE4ST)
   4 hydron + IscU with bound [4Fe-4S] cluster → tetra-mu3-sulfido-tetrairon(2+) + IscU scaffold protein  (cytosol)
   Genes: KGLFJDOJ_01183 and KGLFJDOJ_01182

248. Iron-sulfur cluster damage (peroxide, spontaneous) (__Ecoli_panGEMs__FESD1s)
   2 tetra-mu3-sulfido-tetrairon(2+) + hydrogen peroxide + 2 hydron → 2 [3Fe-4S] damaged iron-sulfur cluster + 2 iron(3+) + 2 H2O  (cytosol)
   Genes: none (spontaneous)

249. Iron-sulfur cluster repair (__Ecoli_panGEMs__FESR)
   [3Fe-4S] damaged iron-sulfur cluster + iron(2+) → tetra-mu3-sulfido-tetrairon(2+)  (cytosol)
   Genes: KGLFJDOJ_03033

250. Iron-sulfur cluster damage (nitrous oxide, spontaneous) (__Ecoli_panGEMs__FESD2s)
   2 tetra-mu3-sulfido-tetrairon(2+) + 2 hydron + 2 nitric oxide → 2 [3Fe-4S] damaged iron-sulfur cluster + 2 iron(3+) + H2O + dinitrogen oxide  (cytosol)
   Genes: none (spontaneous)

251. ISC [2Fe-2S] regeneration (__Ecoli_panGEMs__I2FE2SR)
   [2Fe-1S] desulfurated iron-sulfur cluster + IscS with bound sulfur + IscU scaffold protein → 4 hydron + IscS sulfur acceptor protein + IscU with bound [2Fe-2S] cluster  (cytosol)
   Genes: KGLFJDOJ_01183 and KGLFJDOJ_01184

252. ISC [2Fe-2S] Transfer (__Ecoli_panGEMs__I2FE2ST)
   4 hydron + IscU with bound [2Fe-2S] cluster → di-mu-sulfido-diiron(2+) + IscU scaffold protein  (cytosol)
   Genes: KGLFJDOJ_01183 and KGLFJDOJ_01182

253. ISC [2Fe-2S] Synthesis II (__Ecoli_panGEMs__I2FE2SS2)
   FADH2(2-) + 2 iron(2+) + 2 IscS with bound sulfur + IscU with bound [2Fe-2S] cluster → FAD + 6 hydron + 2 IscS sulfur acceptor protein + IscU with two bound [2Fe-2S] clusters  (cytosol)
   Genes: KGLFJDOJ_01184 and KGLFJDOJ_01183

254. Aminomethyltransferase (THFAT:2)
   (6S)-5-formyltetrahydrofolate(2-) + hydron → H2O + (6R)-5,10-methenyltetrahydrofolate  (cytosol)
   Genes: KGLFJDOJ_01528

255. Acyl-(acyl carrier protein):phosphate acyltransferase (C12:0) (__Ecoli_panGEMs__ACPPAT120)
   Dodecanoyl-ACP (n-C12:0ACP) + hydron + phosphate → Acyl carrier protein + Dodecanoly-phosphate (n-C12:0)  (cytosol)
   Genes: KGLFJDOJ_04418 and KGLFJDOJ_04414

256. Acyl-phosphate:glycerol-3-phosphate acyltransferase (C12:0) (__Ecoli_panGEMs__APG3PAT120)
   Dodecanoly-phosphate (n-C12:0) + sn-glycerol 3-phosphate(2-) → 1-lauroyl-sn-glycerol 3-phosphate(2-) + hydron + phosphate  (cytosol)
   Genes: KGLFJDOJ_01794

257. Acyl-(acyl carrier protein):phosphate acyltransferase (C16:0) (__Ecoli_panGEMs__ACPPAT160)
   hydron + Palmitoyl-ACP (n-C16:0ACP) + phosphate → Acyl carrier protein + Hexadecanoyl-phosphate (n-C16:0)  (cytosol)
   Genes: KGLFJDOJ_04418 and KGLFJDOJ_04414

258. Acylphosphatase (C16:0) (__Ecoli_panGEMs__APH160)
   H2O + Hexadecanoyl-phosphate (n-C16:0) → 2 hydron + hexadecanoate + phosphate  (cytosol)
   Genes: KGLFJDOJ_04194

259. Dihydropteridine reductase (__Ecoli_panGEMs__DHPTDNR)
   6,7-Dihydropteridine + 3 hydron + NADPH(4-) → NADP(3-) + 5,6,7,8-tetrahydropteridine  (cytosol)
   Genes: KGLFJDOJ_03830

260. Dihydropteridine reductase (NADH) (__Ecoli_panGEMs__DHPTDNRN)
   6,7-Dihydropteridine + 3 hydron + NADH(2-) → NAD(1-) + 5,6,7,8-tetrahydropteridine  (cytosol)
   Genes: KGLFJDOJ_03830

261. Thiazole phosphate synthesis (__Ecoli_panGEMs__THZPSN3)
   ATP(4-) + dehydroglycinate + 1-deoxy-D-xylulose 5-phosphate(2-) + hydron + IscS with bound sulfur + NADPH(4-) → 4-methyl-5-(2-phosphonatooxyethyl)thiazole(2-) + adenosine 5'-monophosphate(2-) + CO2 + 2 H2O + IscS sulfur acceptor protein + NADP(3-) + diphosphate(3-)  (cytosol)
   Genes: KGLFJDOJ_03714 and KGLFJDOJ_02771 and KGLFJDOJ_01184 and KGLFJDOJ_02774 and KGLFJDOJ_02773

262. Octanoate non-lipoylated apo domain ligase (__Ecoli_panGEMs__OCTNLL)
   ATP(4-) + hydron + octanoate → adenosine 5'-monophosphate(2-) + Octanoate (protein bound) + diphosphate(3-)  (cytosol)
   Genes: KGLFJDOJ_03245

263. ATP:L-threonyl,HCO3- adenylyltransferase (__Ecoli_panGEMs__R10463)
   ATP(4-) + hydron + Ecoli_panGEMs__h2co3 + L-threonine zwitterion → Ecoli_panGEMs__C20641 + H2O + diphosphate(3-)  (cytosol)
   Genes: KGLFJDOJ_02004

264. L-threonylcarbamoyladenylate:adenine37 in tRNA N6-L-threonylcarbamoyltransferase (__Ecoli_panGEMs__R10648)
   Ecoli_panGEMs__C17324 + Ecoli_panGEMs__C20641 → Ecoli_panGEMs__C20751 + adenosine 5'-monophosphate(2-)  (cytosol)
   Genes: KGLFJDOJ_01799

265. 2-acyl-glycerophospho-glycerol acyltransferase (n-C16:0) (__Ecoli_panGEMs__2AGPGAT160)
   2-Acyl-sn-glycero-3-phosphoglycerol (n-C16:0) + ATP(4-) + hexadecanoate → adenosine 5'-monophosphate(2-) + Phosphatidylglycerol (dihexadecanoyl, n-C16:0) + diphosphate(3-)  (cytosol)
   Genes: KGLFJDOJ_01472

266. Lysophospholipase L2 (acyltransferase, 2-acyl-glycerophosphoglycerol, n-C16:0) (__Ecoli_panGEMs__LPLIPAL2ATG160)
   2-Acyl-sn-glycero-3-phosphoglycerol (n-C16:0) + Phosphatidylglycerol (dihexadecanoyl, n-C16:0) → Acyl phosphatidylglycerol (n-C16:0) + sn-glycero-3-phosphoglycerol(1-)  (cytosol)
   Genes: KGLFJDOJ_02578

267. Lysophospholipase L2 (acyltransferase, 2-acyl-glycerophosphoethanolamine, n-C16:0) (__Ecoli_panGEMs__LPLIPAL2ATE160)
   2-hexadecanoyl-sn-glycero-3-phosphoethanolamine zwitterion + Phosphatidylglycerol (dihexadecanoyl, n-C16:0) → Acyl phosphatidylglycerol (n-C16:0) + glycerophosphatidylethanolamine  (cytosol)
   Genes: KGLFJDOJ_02578

268. Acyl-phosphate:glycerol-3-phosphate acyltransferase (C16:0) (__Ecoli_panGEMs__APG3PAT160)
   sn-glycerol 3-phosphate(2-) + Hexadecanoyl-phosphate (n-C16:0) → 1-palmitoyl-sn-glycerol 3-phosphate(2-) + hydron + phosphate  (cytosol)
   Genes: KGLFJDOJ_01794

269. Acylphosphatase (C12:0) (__Ecoli_panGEMs__APH120)
   Dodecanoly-phosphate (n-C12:0) + H2O → dodecanoate + 2 hydron + phosphate  (cytosol)
   Genes: KGLFJDOJ_04194

270. Acylphosphatase (C16:1) (__Ecoli_panGEMs__APH161)
   H2O + Hexadecanoyl-phosphate (n-C16:1) → 2 hydron + palmitoleate + phosphate  (cytosol)
   Genes: KGLFJDOJ_04194

271. 2-acyl-glycerophospho-ethanolamine acyltransferase (n-C16:1) (__Ecoli_panGEMs__2AGPEAT161)
   2-Acyl-sn-glycero-3-phosphoethanolamine (n-C16:1) + ATP(4-) + palmitoleate → adenosine 5'-monophosphate(2-) + Phosphatidylethanolamine (dihexadec-9enoyl, n-C16:1) + diphosphate(3-)  (cytosol)
   Genes: KGLFJDOJ_01472

272. 2-acyl-glycerophospho-glycerol acyltransferase (n-C16:1) (__Ecoli_panGEMs__2AGPGAT161)
   2-Acyl-sn-glycero-3-phosphoglycerol (n-C16:1) + ATP(4-) + palmitoleate → adenosine 5'-monophosphate(2-) + Phosphatidylglycerol (dihexadec-9-enoyl, n-C16:1) + diphosphate(3-)  (cytosol)
   Genes: KGLFJDOJ_01472

273. Lysophospholipase L2 (acyltransferase, 2-acyl-glycerophosphoglycerol, n-C16:1) (__Ecoli_panGEMs__LPLIPAL2ATG161)
   2-Acyl-sn-glycero-3-phosphoglycerol (n-C16:1) + Phosphatidylglycerol (dihexadec-9-enoyl, n-C16:1) → Acyl phosphatidylglycerol (n-C16:1) + sn-glycero-3-phosphoglycerol(1-)  (cytosol)
   Genes: KGLFJDOJ_02578

274. Cyclopropane fatty acid synthase (Phosphatidylglycerol, n-C16:0) (__Ecoli_panGEMs__CFAS160G)
   2 (S)-S-adenosyl-L-methionine + Phosphatidylglycerol (dihexadec-9-enoyl, n-C16:1) → 2 S-adenosyl-L-homocysteine zwitterion + Cyclopropane phosphatidylglycerol (dihexadec-9,10-cyclo-anoyl, n-C16:0 cyclo) + 2 hydron  (cytosol)
   Genes: KGLFJDOJ_00205

275. Lysophospholipase L2 (acyltransferase, 2-acyl-glycerophosphoethanolamine, n-C16:1) (__Ecoli_panGEMs__LPLIPAL2ATE161)
   2-Acyl-sn-glycero-3-phosphoethanolamine (n-C16:1) + Phosphatidylglycerol (dihexadec-9-enoyl, n-C16:1) → Acyl phosphatidylglycerol (n-C16:1) + glycerophosphatidylethanolamine  (cytosol)
   Genes: KGLFJDOJ_02578

276. Acylphosphatase (C14:1) (__Ecoli_panGEMs__APH141)
   H2O + Tetradecanoyl-phosphate (n-C14:1) → 2 hydron + phosphate + myristoleate  (cytosol)
   Genes: KGLFJDOJ_04194

277. 2-acyl-glycerophospho-ethanolamine acyltransferase (n-C14:1) (__Ecoli_panGEMs__2AGPEAT141)
   2-Acyl-sn-glycero-3-phosphoethanolamine (n-C14:1) + ATP(4-) + myristoleate → adenosine 5'-monophosphate(2-) + Phosphatidylethanolamine (ditetradec-7-enoyl, n-C14:1) + diphosphate(3-)  (cytosol)
   Genes: KGLFJDOJ_01472

278. 2-acyl-glycerophospho-glycerol acyltransferase (n-C14:1) (__Ecoli_panGEMs__2AGPGAT141)
   2-Acyl-sn-glycero-3-phosphoglycerol (n-C14:1) + ATP(4-) + myristoleate → adenosine 5'-monophosphate(2-) + Phosphatidylglycerol (ditetradec-7-enoyl, n-C14:1) + diphosphate(3-)  (cytosol)
   Genes: KGLFJDOJ_01472

279. Lysophospholipase L2 (acyltransferase, 2-acyl-glycerophosphoglycerol, n-C14:1) (__Ecoli_panGEMs__LPLIPAL2ATG141)
   2-Acyl-sn-glycero-3-phosphoglycerol (n-C14:1) + Phosphatidylglycerol (ditetradec-7-enoyl, n-C14:1) → Acyl phosphatidylglycerol (n-C14:1) + sn-glycero-3-phosphoglycerol(1-)  (cytosol)
   Genes: KGLFJDOJ_02578

280. Lysophospholipase L2 (acyltransferase, 2-acyl-glycerophosphoethanolamine, n-C14:1) (__Ecoli_panGEMs__LPLIPAL2ATE141)
   2-Acyl-sn-glycero-3-phosphoethanolamine (n-C14:1) + Phosphatidylglycerol (ditetradec-7-enoyl, n-C14:1) → Acyl phosphatidylglycerol (n-C14:1) + glycerophosphatidylethanolamine  (cytosol)
   Genes: KGLFJDOJ_02578

281. acetyl-CoA:L-phenylalanine N-acetyltransferase (__Ecoli_panGEMs__R00693)
   acetyl-CoA(4-) + L-phenylalanine zwitterion → Ecoli_panGEMs__C03519 + coenzyme A(4-)  (cytosol)
   Genes: KGLFJDOJ_02169 and KGLFJDOJ_02170

282. Rhamanosyl-N-acetylglucosamyl-undecaprenyl diphosphate O-acetyltransferase (LPS O16 antigen biosynthesis) (__Ecoli_panGEMs__O16AT)
   acetyl-CoA(4-) + Rhamanosyl-N-acetylglucosamyl-undecaprenyl diphosphate → O-acetyl-rhamanosyl-N-acetylglucosamyl-undecaprenyl diphosphate + coenzyme A(4-)  (cytosol)
   Genes: GAP

283. Glucosyltransferase I (LPS O16 antigen biosynthesis) (__Ecoli_panGEMs__O16GLCT1)
   O-acetyl-rhamanosyl-N-acetylglucosamyl-undecaprenyl diphosphate + UDP-alpha-D-glucose(2-) → Glucosyl-O-acetyl-rhamanosyl-N-acetylglucosamyl-undecaprenyl diphosphate + hydron + UDP(3-)  (cytosol)
   Genes: GAP

284. Galactofuranosyltransferase (LPS O16 antigen biosynthesis) (__Ecoli_panGEMs__O16GALFT)
   Glucosyl-O-acetyl-rhamanosyl-N-acetylglucosamyl-undecaprenyl diphosphate + UDP-alpha-D-galactofuranose(2-) → Galactofuranosyl-glucosyl-O-acetyl-rhamanosyl-N-acetylglucosamyl-undecaprenyl diphosphate + hydron + UDP(3-)  (cytosol)
   Genes: GAP

285. Glucosyltransferase II (LPS O16 antigen biosynthesis) (__Ecoli_panGEMs__O16GLCT2)
   Galactofuranosyl-glucosyl-O-acetyl-rhamanosyl-N-acetylglucosamyl-undecaprenyl diphosphate + UDP-alpha-D-glucose(2-) → hydron + O16 antigen undecaprenyl diphosphate + UDP(3-)  (cytosol)

286. Poly-?-1,6-N-acetyl-D-glucosamine synthase (__Ecoli_panGEMs__PUACGAMS)
   Poly-?-1,6-N-acetyl-D-glucosamine + UDP(3-) ⇌ UDP-N-acetyl-alpha-D-glucosamine(2-)  (cytosol)
   Genes: KGLFJDOJ_04239 and KGLFJDOJ_04240

287. Acylphosphatase (C14:0) (__Ecoli_panGEMs__APH140)
   H2O + Tetradecanoyl-phosphate (n-C14:0) → 2 hydron + phosphate + tetradecanoate  (cytosol)
   Genes: KGLFJDOJ_04194

288. 2-acyl-glycerophospho-ethanolamine acyltransferase (n-C14:0) (__Ecoli_panGEMs__2AGPEAT140)
   PE(0:0/14:0) + ATP(4-) + tetradecanoate → adenosine 5'-monophosphate(2-) + Phosphatidylethanolamine (ditetradecanoyl, n-C14:0) + diphosphate(3-)  (cytosol)
   Genes: KGLFJDOJ_01472

289. 2-acyl-glycerophospho-glycerol acyltransferase (n-C14:0) (__Ecoli_panGEMs__2AGPGAT140)
   2-Acyl-sn-glycero-3-phosphoglycerol (n-C14:0) + ATP(4-) + tetradecanoate → adenosine 5'-monophosphate(2-) + Phosphatidylglycerol (ditetradecanoyl, n-C14:0) + diphosphate(3-)  (cytosol)
   Genes: KGLFJDOJ_01472

290. Lysophospholipase L2 (acyltransferase, 2-acyl-glycerophosphoglycerol, n-C14:0) (__Ecoli_panGEMs__LPLIPAL2ATG140)
   2-Acyl-sn-glycero-3-phosphoglycerol (n-C14:0) + Phosphatidylglycerol (ditetradecanoyl, n-C14:0) → Acyl phosphatidylglycerol (n-C14:0) + sn-glycero-3-phosphoglycerol(1-)  (cytosol)
   Genes: KGLFJDOJ_02578

291. Lysophospholipase L2 (acyltransferase, 2-acyl-glycerophosphoethanolamine, n-C14:0) (__Ecoli_panGEMs__LPLIPAL2ATE140)
   PE(0:0/14:0) + Phosphatidylglycerol (ditetradecanoyl, n-C14:0) → Acyl phosphatidylglycerol (n-C14:0) + glycerophosphatidylethanolamine  (cytosol)
   Genes: KGLFJDOJ_02578

292. SUF Cysteine desulfuration (__Ecoli_panGEMs__SCYSDS)
   L-cysteine zwitterion + SufSE sulfur acceptor complex → L-alanine + SufSE with bound sulfur  (cytosol)
   Genes: KGLFJDOJ_00224 and KGLFJDOJ_00223

293. Ferrichrome reductase (__Ecoli_panGEMs__FECRMR1)
   FADH2(2-) + 2 Ferrichrome → FAD + 2 iron(2+) + 2 Ferrichrome minus Fe(III) + 2 hydron  (cytosol)

294. Aerobactin reductase (__Ecoli_panGEMs__ARBTNR1)
   2 Aerobactin + FADH2(2-) → 2 aerobactinate(3-) + FAD + 2 iron(2+) + 2 hydron  (cytosol)

295. Ferroxamine reductase (__Ecoli_panGEMs__FEOXAMR1)
   FADH2(2-) + 2 Generic ferrioxamine-Fe-III → FAD + 2 iron(2+) + 2 Ferroxamine minus Fe(3) + 2 hydron  (cytosol)
   Genes: KGLFJDOJ_03224

296. Fe(III)hydroxamate reductase (__Ecoli_panGEMs__FE3HOXR1)
   FADH2(2-) + 2 Fe(III)hydroxamate → FAD + 2 iron(2+) + 2 Fe(III)hydoxamate, unloaded + 2 hydron  (cytosol)

297. Coprogen(Fe(III)) reductase (__Ecoli_panGEMs__CPGNR1)
   2 Coprogen + FADH2(2-) → 2 Coprogen unloaded (no Fe(III)) + FAD + 2 iron(2+) + 2 hydron  (cytosol)

298. Acyl-CoA dehydrogenase (hexadecanoyl-CoA) (__Ecoli_panGEMs__ACOAD7f)
   FAD + palmitoyl-CoA(4-) ⇌ FADH2(2-) + (E)-hexadec-2-enoyl-CoA(4-)  (cytosol)
   Genes: KGLFJDOJ_03570

299. Acyl-CoA dehydrogenase (octadecanoyl-CoA) (__Ecoli_panGEMs__ACOAD8f)
   FAD + stearoyl-CoA(4-) ⇌ FADH2(2-) + trans-2-octadecenoyl-CoA(4-)  (cytosol)
   Genes: KGLFJDOJ_03570

300. Acyl-CoA dehydrogenase (dodecanoyl-CoA) (__Ecoli_panGEMs__ACOAD5f)
   lauroyl-CoA(4-) + FAD ⇌ trans-dodec-2-enoyl-CoA(4-) + FADH2(2-)  (cytosol)
   Genes: KGLFJDOJ_03570

301. Acyl-CoA dehydrogenase (octanoyl-CoA) (__Ecoli_panGEMs__ACOAD3f)
   FAD + octanoyl-CoA(4-) ⇌ FADH2(2-) + trans-oct-2-enoyl-CoA(4-)  (cytosol)
   Genes: KGLFJDOJ_03570

302. Acyl-CoA dehydrogenase (hexanoyl-CoA) (__Ecoli_panGEMs__ACOAD2f)
   FAD + hexanoyl-CoA(4-) ⇌ FADH2(2-) + trans-hex-2-enoyl-CoA(4-)  (cytosol)
   Genes: KGLFJDOJ_03570

303. Acyl-CoA dehydrogenase (decanoyl-CoA) (__Ecoli_panGEMs__ACOAD4f)
   decanoyl-CoA(4-) + FAD ⇌ trans-dec-2-enoyl-CoA(4-) + FADH2(2-)  (cytosol)
   Genes: KGLFJDOJ_03570

304. Acyl-CoA dehydrogenase (tetradecanoyl-CoA) (__Ecoli_panGEMs__ACOAD6f)
   FAD + myristoyl-CoA(4-) ⇌ FADH2(2-) + trans-tetradec-2-enoyl-CoA(4-)  (cytosol)
   Genes: KGLFJDOJ_03570

305. Acyl-CoA dehydrogenase (butanoyl-CoA) (__Ecoli_panGEMs__ACOAD1fr)
   crotonoyl-CoA(4-) + FADH2(2-) → butyryl-CoA(4-) + FAD  (cytosol)
   Genes: KGLFJDOJ_00239

306. Acyl-CoA dehydrogenase (butanoyl-CoA) (__Ecoli_panGEMs__ACOAD1fr:2)
   butyryl-CoA(4-) + FAD → crotonoyl-CoA(4-) + FADH2(2-)  (cytosol)
   Genes: KGLFJDOJ_03570

307. Acylphosphatase (C18:0) (__Ecoli_panGEMs__APH180)
   H2O + Octadecanoyl-phosphate (n-C18:0) → 2 hydron + octadecanoate + phosphate  (cytosol)
   Genes: KGLFJDOJ_04194

308. 2-acyl-glycerophospho-glycerol acyltransferase (n-C18:0) (__Ecoli_panGEMs__2AGPGAT180)
   2-Acyl-sn-glycero-3-phosphoglycerol (n-C18:0) + ATP(4-) + octadecanoate → adenosine 5'-monophosphate(2-) + Phosphatidylglycerol (dioctadecanoyl, n-C18:0) + diphosphate(3-)  (cytosol)
   Genes: KGLFJDOJ_01472

309. Phosphatidylglycerol synthase (n-C14:1) (__Ecoli_panGEMs__PGSA141)
   CDP-1,2-ditetradec-7-enoylglycerol + sn-glycerol 3-phosphate(2-) → cytidine 5'-monophosphate(2-) + hydron + Phosphatidylglycerophosphate (ditetradec-7-enoyl, n-C14:1)  (cytosol)
   Genes: KGLFJDOJ_00504

310. Phosphatidylglycerol phosphate phosphatase (n-C14:1) (__Ecoli_panGEMs__PGPP141)
   H2O + Phosphatidylglycerophosphate (ditetradec-7-enoyl, n-C14:1) → Phosphatidylglycerol (ditetradec-7-enoyl, n-C14:1) + phosphate  (cytosol)
   Genes: KGLFJDOJ_03709 or KGLFJDOJ_04645

311. Phosphatidylserine syntase (n-C14:1) (__Ecoli_panGEMs__PSSA141)
   CDP-1,2-ditetradec-7-enoylglycerol + L-serine → cytidine 5'-monophosphate(2-) + hydron + Phosphatidylserine (ditetradec-7-enoyl, n-C14:1)  (cytosol)
   Genes: KGLFJDOJ_01233

312. Phosphatidylserine syntase (n-C18:0) (__Ecoli_panGEMs__PSSA180)
   CDP-1,2-dioctadecanoylglycerol + L-serine → cytidine 5'-monophosphate(2-) + hydron + Phosphatidylserine (dioctadecanoyl, n-C18:0)  (cytosol)
   Genes: KGLFJDOJ_01233

313. CDP-Diacylglycerol pyrophostatase (n-C18:0) (__Ecoli_panGEMs__CDAPPA180)
   CDP-1,2-dioctadecanoylglycerol + H2O → cytidine 5'-monophosphate(2-) + 2 hydron + 1,2-dioctadecanoyl-sn-glycerol 3-phosphate  (cytosol)
   Genes: KGLFJDOJ_02693

314. Phosphatidate phosphatase (n-C18:0) (__Ecoli_panGEMs__PAPA180)
   H2O + 1,2-dioctadecanoyl-sn-glycerol 3-phosphate → 1,2-dioctadecanoyl-sn-glycerol + phosphate  (cytosol)
   Genes: KGLFJDOJ_04645

315. Diacylglycerol kinase (n-C18:0) (__Ecoli_panGEMs__DAGK180)
   1,2-dioctadecanoyl-sn-glycerol + ATP(4-) → ADP(3-) + hydron + 1,2-dioctadecanoyl-sn-glycerol 3-phosphate  (cytosol)
   Genes: KGLFJDOJ_02833

316. CDP-Diacylglycerol pyrophostatase (n-C14:0) (__Ecoli_panGEMs__CDAPPA140)
   CDP-1,2-ditetradecanoylglycerol + H2O → cytidine 5'-monophosphate(2-) + 2 hydron + 1,2-dimyrsitoylphosphatidate(2-)  (cytosol)
   Genes: KGLFJDOJ_02693

317. Phosphatidylglycerol synthase (n-C14:0) (__Ecoli_panGEMs__PGSA140)
   CDP-1,2-ditetradecanoylglycerol + sn-glycerol 3-phosphate(2-) → cytidine 5'-monophosphate(2-) + hydron + Phosphatidylglycerophosphate (ditetradecanoyl, n-C14:0)  (cytosol)
   Genes: KGLFJDOJ_00504

318. Phosphatidylglycerol phosphate phosphatase (n-C14:0) (__Ecoli_panGEMs__PGPP140)
   H2O + Phosphatidylglycerophosphate (ditetradecanoyl, n-C14:0) → Phosphatidylglycerol (ditetradecanoyl, n-C14:0) + phosphate  (cytosol)
   Genes: KGLFJDOJ_03709 or KGLFJDOJ_04645

319. Lipid A disaccaride synthase (__Ecoli_panGEMs__LPADSS)
   lipid X(2-) + UDP-2,3-bis(3-hydroxytetradecanoyl)glucosamine → hydron + 2,3,2',3'-tetrakis(3-hydroxytetradecanoyl)-alpha-D-glucosaminyl-1,6-beta-D-glucosamine 1-phosphate(2-) + UDP(3-)  (cytosol)
   Genes: KGLFJDOJ_03446

320. 3-hydroxyacyl-[acyl-carrier-protein] dehydratase (n-C14:0) (__Ecoli_panGEMs__3HAD140)
   (R)-3-Hydroxytetradecanoyl-[acyl-carrier protein] → H2O + Trans-Tetradec-2-enoyl-[acyl-carrier protein]  (cytosol)
   Genes: KGLFJDOJ_04180 or KGLFJDOJ_03444

321. Phosphatidylglycerol synthase (n-C18:1) (__Ecoli_panGEMs__PGSA181)
   CDP-1,2-dioctadec-11-enoylglycerol + sn-glycerol 3-phosphate(2-) → cytidine 5'-monophosphate(2-) + hydron + Phosphatidylglycerophosphate (dioctadec-11-enoyl, n-C18:1)  (cytosol)
   Genes: KGLFJDOJ_00504

322. Phosphatidylglycerol phosphate phosphatase (n-C18:1) (__Ecoli_panGEMs__PGPP181)
   H2O + Phosphatidylglycerophosphate (dioctadec-11-enoyl, n-C18:1) → Phosphatidylglycerol (dioctadec-11-enoyl, n-C18:1) + phosphate  (cytosol)
   Genes: KGLFJDOJ_04645 or KGLFJDOJ_03709

323. Lysophospholipase L2 (acyltransferase, 2-acyl-glycerophosphoglycerol, n-C18:1) (__Ecoli_panGEMs__LPLIPAL2ATG181)
   2-Acyl-sn-glycero-3-phosphoglycerol (n-C18:1) + Phosphatidylglycerol (dioctadec-11-enoyl, n-C18:1) → Acyl phosphatidylglycerol (n-C18:1) + sn-glycero-3-phosphoglycerol(1-)  (cytosol)
   Genes: KGLFJDOJ_02578

324. Lysophospholipase L2 (acyltransferase, 2-acyl-glycerophosphoethanolamine, n-C18:1) (__Ecoli_panGEMs__LPLIPAL2ATE181)
   2-Acyl-sn-glycero-3-phosphoethanolamine (n-C18:1) + Phosphatidylglycerol (dioctadec-11-enoyl, n-C18:1) → Acyl phosphatidylglycerol (n-C18:1) + glycerophosphatidylethanolamine  (cytosol)
   Genes: KGLFJDOJ_02578

325. Cyclopropane fatty acid synthase (Phosphatidylglycerol, n-C18:0) (__Ecoli_panGEMs__CFAS180G)
   2 (S)-S-adenosyl-L-methionine + Phosphatidylglycerol (dioctadec-11-enoyl, n-C18:1) → 2 S-adenosyl-L-homocysteine zwitterion + Cyclopropane phosphatidylglycerol (dioctadec-11,12-cyclo-anoyl, n-C18:0 cyclo) + 2 hydron  (cytosol)
   Genes: KGLFJDOJ_00205

326. Phosphatidylserine syntase (n-C18:1) (__Ecoli_panGEMs__PSSA181)
   CDP-1,2-dioctadec-11-enoylglycerol + L-serine → cytidine 5'-monophosphate(2-) + hydron + Phosphatidylserine (dioctadec-11-enoyl, n-C18:1)  (cytosol)
   Genes: KGLFJDOJ_01233

327. Ribonucleoside-diphosphate reductase (GDP) (glutaredoxin) (__Ecoli_panGEMs__RNDR2b)
   GDP(3-) + Glutaredoxin (reduced) → dGDP(3-) + Glutaredoxin (oxidized) + H2O  (cytosol)
   Genes: (KGLFJDOJ_04085 and KGLFJDOJ_01285 and KGLFJDOJ_01286) or (KGLFJDOJ_01285 and KGLFJDOJ_01286 and KGLFJDOJ_04389) or (KGLFJDOJ_01285 and KGLFJDOJ_01286 and KGLFJDOJ_00197) or (KGLFJDOJ_01285 and KGLFJDOJ_01286 and KGLFJDOJ_02346)

328. Phosphatidylserine syntase (n-C16:1) (__Ecoli_panGEMs__PSSA161)
   CDP-1,2-dihexadec-9-enoylglycerol + L-serine → cytidine 5'-monophosphate(2-) + hydron + Phosphatidylserine (dihexadec-9-enoyl, n-C16:1)  (cytosol)
   Genes: KGLFJDOJ_01233

329. Phosphatidylglycerol synthase (n-C16:1) (__Ecoli_panGEMs__PGSA161)
   CDP-1,2-dihexadec-9-enoylglycerol + sn-glycerol 3-phosphate(2-) → cytidine 5'-monophosphate(2-) + hydron + Phosphatidylglycerophosphate (dihexadec-9-enoyl, n-C16:1)  (cytosol)
   Genes: KGLFJDOJ_00504

330. Phosphatidylglycerol phosphate phosphatase (n-C16:1) (__Ecoli_panGEMs__PGPP161)
   H2O + Phosphatidylglycerophosphate (dihexadec-9-enoyl, n-C16:1) → Phosphatidylglycerol (dihexadec-9-enoyl, n-C16:1) + phosphate  (cytosol)
   Genes: KGLFJDOJ_03709 or KGLFJDOJ_04645

331. FMNH2-dependent monooxygenase (butanesulfonate) (__Ecoli_panGEMs__FDMO4)
   butane-1-sulfonate + FMNH2(2-) + dioxygen → butanal + FMN + H2O + hydron + sulfite  (cytosol)
   Genes: KGLFJDOJ_04168

332. Fe(III)hydroxamate reductase (__Ecoli_panGEMs__FE3HOXR2)
   2 Fe(III)hydroxamate + FMNH2(2-) → 2 iron(2+) + 2 Fe(III)hydoxamate, unloaded + FMN + 2 hydron  (cytosol)

333. FMNH2-dependent monooxygenase (sulfoacetate) (__Ecoli_panGEMs__FDMO6)
   FMNH2(2-) + dioxygen + sulfonatoacetate → FMN + glyoxylate + H2O + hydron + sulfite  (cytosol)
   Genes: KGLFJDOJ_04168

334. Ferrichrome reductase (__Ecoli_panGEMs__FECRMR2)
   2 Ferrichrome + FMNH2(2-) → 2 iron(2+) + 2 Ferrichrome minus Fe(III) + FMN + 2 hydron  (cytosol)

335. Aerobactin reductase (__Ecoli_panGEMs__ARBTNR2)
   2 Aerobactin + FMNH2(2-) → 2 aerobactinate(3-) + 2 iron(2+) + FMN + 2 hydron  (cytosol)

336. Ferroxamine reductase (__Ecoli_panGEMs__FEOXAMR2)
   2 Generic ferrioxamine-Fe-III + FMNH2(2-) → 2 iron(2+) + 2 Ferroxamine minus Fe(3) + FMN + 2 hydron  (cytosol)
   Genes: KGLFJDOJ_03224

337. Fe-enterobactin reduction (Fe(III)-unloading) (__Ecoli_panGEMs__FEENTERR2)
   2 Fe-enterobactin + FMNH2(2-) → 2 enterobactin + 2 iron(2+) + FMN + 2 hydron  (cytosol)

338. FMNH2-dependent monooxygenase (methanesulfonate) (__Ecoli_panGEMs__FDMO2)
   FMNH2(2-) + methanesulfonate + dioxygen → formaldehyde + FMN + H2O + hydron + sulfite  (cytosol)
   Genes: KGLFJDOJ_04168

339. Coprogen(Fe(III)) reductase (__Ecoli_panGEMs__CPGNR2)
   2 Coprogen + FMNH2(2-) → 2 Coprogen unloaded (no Fe(III)) + 2 iron(2+) + FMN + 2 hydron  (cytosol)

340. Dihydroneopterin aldolase reversible (__Ecoli_panGEMs__DHNPA2r)
   Dihydroneopterin ⇌ 2-amino-6-(hydroxymethyl)-7,8-dihydropteridin-4-ol + (Z)-1,2-ethenediol  (cytosol)
   Genes: KGLFJDOJ_01793

341. CDP-Diacylglycerol pyrophostatase (n-C12:0) (__Ecoli_panGEMs__CDAPPA120)
   CDP-1,2-didodecanoylglycerol + H2O → cytidine 5'-monophosphate(2-) + 2 hydron + 1,2-didodecanoyl-sn-glycerol 3-phosphate  (cytosol)
   Genes: KGLFJDOJ_02693

342. Phosphatidylserine syntase (n-C12:0) (__Ecoli_panGEMs__PSSA120)
   CDP-1,2-didodecanoylglycerol + L-serine → cytidine 5'-monophosphate(2-) + hydron + Phosphatidylserine (didodecanoyl, n-C12:0)  (cytosol)
   Genes: KGLFJDOJ_01233

343. Acyl-phosphate:glycerol-3-phosphate acyltransferase (C18:1) (__Ecoli_panGEMs__APG3PAT181)
   sn-glycerol 3-phosphate(2-) + Octadecanoyl-phosphate (n-C18:1) → 1-octadec-11-enoyl-sn-glycerol 3-phosphate + hydron + phosphate  (cytosol)
   Genes: KGLFJDOJ_01794

344. Acylphosphatase (C18:1) (__Ecoli_panGEMs__APH181)
   H2O + Octadecanoyl-phosphate (n-C18:1) → 2 hydron + oleate + phosphate  (cytosol)
   Genes: KGLFJDOJ_04194

345. 2-acyl-glycerophospho-glycerol acyltransferase (n-C18:1) (__Ecoli_panGEMs__2AGPGAT181)
   2-Acyl-sn-glycero-3-phosphoglycerol (n-C18:1) + ATP(4-) + oleate → adenosine 5'-monophosphate(2-) + Phosphatidylglycerol (dioctadec-11-enoyl, n-C18:1) + diphosphate(3-)  (cytosol)
   Genes: KGLFJDOJ_01472

346. 2-acyl-glycerophospho-ethanolamine acyltransferase (n-C18:1) (__Ecoli_panGEMs__2AGPEAT181)
   2-Acyl-sn-glycero-3-phosphoethanolamine (n-C18:1) + ATP(4-) + oleate → adenosine 5'-monophosphate(2-) + Phosphatidylethanolamine (dioctadec-11-enoyl, n-C18:1) + diphosphate(3-)  (cytosol)
   Genes: KGLFJDOJ_01472

347. L-methionine-S-oxide reductase (__Ecoli_panGEMs__METSOXR1)
   L-methionine (S)-S-oxide + Reduced thioredoxin → H2O + L-methionine + Oxidized thioredoxin  (cytosol)
   Genes: (KGLFJDOJ_01230 and KGLFJDOJ_03042) or (KGLFJDOJ_02532 and KGLFJDOJ_03042) or (KGLFJDOJ_02290 and KGLFJDOJ_01230) or (KGLFJDOJ_02290 and KGLFJDOJ_02532)

348. L-methionine-R-sulfoxide reductase (__Ecoli_panGEMs__METSOXR2)
   L-methionine (R)-S-oxide + Reduced thioredoxin → H2O + L-methionine + Oxidized thioredoxin  (cytosol)
   Genes: (KGLFJDOJ_01230 and KGLFJDOJ_00323) or (KGLFJDOJ_02532 and KGLFJDOJ_00323) or (KGLFJDOJ_00370 and KGLFJDOJ_02532) or (KGLFJDOJ_00370 and KGLFJDOJ_01230)

349. Ribonucleoside-diphosphate reductase (GDP) (__Ecoli_panGEMs__RNDR2)
   GDP(3-) + Reduced thioredoxin → dGDP(3-) + H2O + Oxidized thioredoxin  (cytosol)
   Genes: (KGLFJDOJ_02532 and KGLFJDOJ_00922 and KGLFJDOJ_00923) or (KGLFJDOJ_01230 and KGLFJDOJ_00922 and KGLFJDOJ_00923)